243273.25 (emmamglass/PATHGENN): Methane metabolism
Organism: Mycoplasmoides genitalium G37
4 reactions and 5 genes.
The model file names no subsystems; reactions are grouped by the subsystem or pathway that their identifiers have in BiGG, VMH, KEGG or MetaCyc, so a group may be only a fragment of its pathway.
Identifiers like anr:Ana3638_16390 are KEGG genes, often of other species, which seem to stand in for this genome's matching genes.

1. L-glutamate:coenzyme gamma-F420-2 (ADP-forming) (rxn16238_c), EC 6.3.2.32
   L-Glutamate + Coenzyme F420 + ATP -> 5-O-({[(2S)-1-{[(1S)-1-carboxylato-4-{[(1S)-1-carboxylato-4-{[(1S)-1,3-dicarboxylatopropyl]amino}-4-oxobutyl]amino}-4-oxobutyl]amino}-1-oxopropan-2-yl]oxy}phosphinato)-1-deoxy-1-(8-hydroxy-2,4-dioxo-2H-pyrimido[4,5-b]quinolin-3-id-10(4H)-yl)-D-ribitol + ADP + Phosphate + H+  (cytosol)
   Genes: anr:Ana3638_16390 or pof:GS400_14500

2. 5,10-methylenetetrahydromethanopterin:glycine hydroxymethyltransferase (rxn15964_c), EC 2.1.2.-, 2.1.2.1
   H4MPT + L-Serine <-> 5,10-Methylenetetrahydromethanopterin + H2O + Glycine  (cytosol)
   Genes: mge:MG_394

3. Fructose-Bisphosphate Aldolase, Putative (rxn31335_c), EC 4.1.2.13
   Glycerone-phosphate + Glyceraldehyde3-phosphate <-> D-fructose-1,6-bisphosphate  (cytosol)
   Genes: mge:MG_023

4. Phosphofructokinase (rxn34257_c), EC 2.7.1.11
   ATP + D-fructose-6-phosphate <-> ADP + H+ + D-fructose-1,6-bisphosphate  (cytosol)
   Genes: mge:MG_215